One subsystem of EMBL GEMs Desulfovibrio cf magneticus IFRC170, a genome-scale metabolic model of Desulfovibrio cf magneticus IFRC170: 12 reactions and 7 genes.
The model file names no subsystems; reactions are grouped by the subsystem or pathway that their identifiers have in BiGG, VMH, KEGG or MetaCyc, so a group may be only a fragment of its pathway.

1. N-Acetylneuraminate pyruvate-lyase, EC 2.5.1.56
   N-Acetyl-D-mannosamine + H2O + Phosphoenolpyruvate => N-Acetylneuraminate + Phosphate  (cytosol)
   Genes: WP_024824479.1

2. Murein D,D-carboxypeptidase (murein5p3p) (periplasm), EC 3.4.16.4
   H2O + Two linked disacharide pentapeptide and tripeptide murein units (uncrosslinked, middle of chain) => D-Alanine + Two linked disacharide tetrapeptide and tripeptide murein units (uncrosslinked, middle of chain)  (periplasm)
   Genes: WP_024823566.1

3. Murein polymerizing transglycosylase
   2 Undecaprenyl-diphospho-N-acetylmuramoyl-(N-acetylglucosamine)-L-ala-D-glu-meso-2,6-diaminopimeloyl-D-ala-D-ala [cytosol] => 2 H+ [cytosol] + 2 Undecaprenyl diphosphate [cytosol] + Two linked disacharide pentapeptide murein units (uncrosslinked, middle of chain) [periplasm]
   Genes: WP_024825561.1 or WP_024825846.1 or WP_043773788.1 or (WP_024824986.1 and WP_043773788.1)

4. Murein crosslinking transpeptidase 1A:(A2pm->D-ala) (periplasm)
   Two linked disacharide pentapeptide murein units (uncrosslinked, middle of chain) => D-Alanine + Two disacharide linked murein units, pentapeptide crosslinked tetrapeptide (A2pm->D-ala) (middle of chain)  (periplasm)
   Genes: WP_024823712.1

5. Murein D,D-carboxypeptidase (murein5px4p) (periplasm), EC 3.4.16.4
   H2O + Two disacharide linked murein units, pentapeptide crosslinked tetrapeptide (A2pm->D-ala) (middle of chain) => D-Alanine + Two disacharide linked murein units, tetrapeptide corsslinked tetrapeptide (A2pm->D-ala) (middle of chain)  (periplasm)
   Genes: WP_024823566.1

6. Murein crosslinking transpeptidase 1B:(A2pm->A2pm) (periplasm)
   Two linked disacharide pentapeptide murein units (uncrosslinked, middle of chain) => D-Alanyl-D-alanine + Two disacharide linked murein units, pentapeptide corsslinked tripeptide (A2pm->A2pm) (middle of chain)  (periplasm)
   Genes: WP_024823712.1

7. Murein L,D-carboxypeptidase (murein5px3p) (periplasm), EC 3.4.17.13
   H2O + Two disacharide linked murein units, pentapeptide corsslinked tripeptide (A2pm->A2pm) (middle of chain) => D-Alanyl-D-alanine + Two disacharide linked murein units, tripeptide crosslinked tripeptide (A2pm->A2pm) (middle of chain)  (periplasm)

8. Murein D,D-carboxypeptidase (murein5p5p) (periplasm), EC 3.4.16.4
   H2O + Two linked disacharide pentapeptide murein units (uncrosslinked, middle of chain) => D-Alanine + Two linked disacharide pentapeptide and tetrapeptide murein units (uncrosslinked, middle of chain)  (periplasm)
   Genes: WP_024823566.1

9. Murein D,D-carboxypeptidase (murein5p4p) (periplasm), EC 3.4.16.4
   H2O + Two linked disacharide pentapeptide and tetrapeptide murein units (uncrosslinked, middle of chain) => D-Alanine + Two linked disacharide tetrapeptide murein units (uncrosslinked, middle of chain)  (periplasm)
   Genes: WP_024823566.1

10. Murein polymerizing transglycosylase 2 (three linked units)
   Undecaprenyl-diphospho-N-acetylmuramoyl-(N-acetylglucosamine)-L-ala-D-glu-meso-2,6-diaminopimeloyl-D-ala-D-ala [cytosol] + Two linked disacharide pentapeptide murein units (uncrosslinked, middle of chain) [periplasm] => H+ [cytosol] + Undecaprenyl diphosphate [cytosol] + Three linked disacharide pentapeptide murein units (uncrosslinked, middle of chain) [periplasm]
   Genes: WP_043773788.1 or (WP_024824986.1 and WP_043773788.1)

11. Murein crosslinking transpeptidase 1A:(A2pm->D-ala) (periplasm)
   Three linked disacharide pentapeptide murein units (uncrosslinked, middle of chain) => 2 D-Alanine + Three disacharide linked murein units (pentapeptide crosslinked tetrapeptide (A2pm->D-ala) tetrapeptide corsslinked tetrapeptide (A2pm->D-ala)) (middle of chain)  (periplasm)
   Genes: WP_024823712.1

12. Murein D,D-carboxypeptidase (murein5px4px4p) (periplasm), EC 3.4.16.4
   H2O + Three disacharide linked murein units (pentapeptide crosslinked tetrapeptide (A2pm->D-ala) tetrapeptide corsslinked tetrapeptide (A2pm->D-ala)) (middle of chain) => D-Alanine + Three disacharide linked murein units (tetrapeptide crosslinked tetrapeptide (A2pm->D-ala) & tetrapeptide corsslinked tetrapeptide (A2pm->D-ala)) (middle of chain)  (periplasm)
   Genes: WP_024823566.1

Subsystem: Murein Biosynthesis